Pathway: Fatty acid metabolism - Scophthalmus maximus (turbot) (part 1 of 2)
KEGG pathway smau01212
Organism: Scophthalmus maximus (turbot) (Eukaryotes > Animals > Fishes > other Teleostei)
Genes are placed on KEGG's reference pathway by orthology. The organism may not use every step.
Class: Pathway map

[Fatty acid biosynthesis, elongation (module M00083, complete in this genome)]
1) Acetyl-[acyl-carrier protein] + Malonyl-[acyl-carrier protein] => Acetoacetyl-[acp]. Acetyl-[acyl-carrier protein] + Malonyl-[acyl-carrier protein] <=> Acetoacetyl-[acp] + CO2 + Acyl-carrier protein (R04355, EC 2.3.1.179, 2.3.1.85). Catalysed by fatty acid synthase, animal type: fasn (118287567); 3-oxoacyl-[acyl-carrier-protein] synthase II: oxsm (118292101).
2) Acetoacetyl-[acp] => (3R)-3-Hydroxybutanoyl-[acyl-carrier protein]. (3R)-3-Hydroxybutanoyl-[acyl-carrier protein] + NADP+ <=> Acetoacetyl-[acp] + NADPH + H+ (R04533, EC 2.3.1.85, 1.1.1.-). Catalysed by fatty acid synthase, animal type: fasn; carbonyl reductase 4 / 3-oxoacyl-[acyl-carrier protein] reductase beta subunit: cbr4 (118318135).
3) (3R)-3-Hydroxybutanoyl-[acyl-carrier protein] => But-2-enoyl-[acyl-carrier protein]. (3R)-3-Hydroxybutanoyl-[acyl-carrier protein] <=> But-2-enoyl-[acyl-carrier protein] + H2O (R04428, EC 2.3.1.85, 4.2.1.-). Catalysed by fatty acid synthase, animal type: fasn; 3-hydroxyacyl-thioester dehydratase, animal type: 118309477.
4) But-2-enoyl-[acyl-carrier protein] => Butyryl-[acp]. Butyryl-[acp] + NADP+ <=> But-2-enoyl-[acyl-carrier protein] + NADPH + H+ (R04430, EC 2.3.1.85, 1.3.1.-). Catalysed by fatty acid synthase, animal type: fasn; mitochondrial enoyl-[acyl-carrier protein] reductase / trans-2-enoyl-CoA reductase: mecr (118299996).
5) Butyryl-[acp] + Malonyl-[acyl-carrier protein] => 3-Oxohexanoyl-[acp]. Butyryl-[acp] + Malonyl-[acyl-carrier protein] <=> 3-Oxohexanoyl-[acp] + CO2 + Acyl-carrier protein (R04952, EC 2.3.1.179, 2.3.1.85). Catalysed by fatty acid synthase, animal type: fasn; 3-oxoacyl-[acyl-carrier-protein] synthase II: oxsm.
6) 3-Oxohexanoyl-[acp] => (3R)-3-Hydroxyhexanoyl-[acyl-carrier protein]. (3R)-3-Hydroxyhexanoyl-[acyl-carrier protein] + NADP+ <=> 3-Oxohexanoyl-[acp] + NADPH + H+ (R04953, EC 2.3.1.85, 1.1.1.-). Catalysed by fatty acid synthase, animal type: fasn; carbonyl reductase 4 / 3-oxoacyl-[acyl-carrier protein] reductase beta subunit: cbr4.
7) (3R)-3-Hydroxyhexanoyl-[acyl-carrier protein] => trans-Hex-2-enoyl-[acp]. (3R)-3-Hydroxyhexanoyl-[acyl-carrier protein] <=> trans-Hex-2-enoyl-[acp] + H2O (R04954, EC 2.3.1.85, 4.2.1.-). Catalysed by fatty acid synthase, animal type: fasn; 3-hydroxyacyl-thioester dehydratase, animal type: 118309477.
8) trans-Hex-2-enoyl-[acp] => Hexanoyl-[acp]. Hexanoyl-[acp] + NADP+ <=> trans-Hex-2-enoyl-[acp] + NADPH + H+ (R04956, EC 2.3.1.85, 1.3.1.-). Catalysed by fatty acid synthase, animal type: fasn; mitochondrial enoyl-[acyl-carrier protein] reductase / trans-2-enoyl-CoA reductase: mecr.
9) Hexanoyl-[acp] + Malonyl-[acyl-carrier protein] => 3-Oxooctanoyl-[acp]. Hexanoyl-[acp] + Malonyl-[acyl-carrier protein] <=> 3-Oxooctanoyl-[acp] + CO2 + Acyl-carrier protein (R04957, EC 2.3.1.179, 2.3.1.85). Catalysed by fatty acid synthase, animal type: fasn; 3-oxoacyl-[acyl-carrier-protein] synthase II: oxsm.
10) 3-Oxooctanoyl-[acp] => (3R)-3-Hydroxyoctanoyl-[acyl-carrier protein]. (3R)-3-Hydroxyoctanoyl-[acyl-carrier protein] + NADP+ <=> 3-Oxooctanoyl-[acp] + NADPH + H+ (R04536, EC 2.3.1.85, 1.1.1.-). Catalysed by fatty acid synthase, animal type: fasn; carbonyl reductase 4 / 3-oxoacyl-[acyl-carrier protein] reductase beta subunit: cbr4.
11) (3R)-3-Hydroxyoctanoyl-[acyl-carrier protein] => trans-Oct-2-enoyl-[acp]. (3R)-3-Hydroxyoctanoyl-[acyl-carrier protein] <=> trans-Oct-2-enoyl-[acp] + H2O (R04537, EC 2.3.1.85, 4.2.1.-). Catalysed by fatty acid synthase, animal type: fasn; 3-hydroxyacyl-thioester dehydratase, animal type: 118309477.
12) trans-Oct-2-enoyl-[acp] => Octanoyl-[acp]. Octanoyl-[acp] + NADP+ <=> trans-Oct-2-enoyl-[acp] + NADPH + H+ (R04959, EC 2.3.1.85, 1.3.1.-). Catalysed by fatty acid synthase, animal type: fasn; mitochondrial enoyl-[acyl-carrier protein] reductase / trans-2-enoyl-CoA reductase: mecr.
13) Octanoyl-[acp] + Malonyl-[acyl-carrier protein] => 3-Oxodecanoyl-[acp]. Octanoyl-[acp] + Malonyl-[acyl-carrier protein] <=> 3-Oxodecanoyl-[acp] + CO2 + Acyl-carrier protein (R04960, EC 2.3.1.179, 2.3.1.85). Catalysed by fatty acid synthase, animal type: fasn; 3-oxoacyl-[acyl-carrier-protein] synthase II: oxsm.
14) 3-Oxodecanoyl-[acp] => (3R)-3-Hydroxydecanoyl-[acyl-carrier protein]. (3R)-3-Hydroxydecanoyl-[acyl-carrier protein] + NADP+ <=> 3-Oxodecanoyl-[acp] + NADPH (R04534, EC 2.3.1.85, 1.1.1.-). Catalysed by fatty acid synthase, animal type: fasn; carbonyl reductase 4 / 3-oxoacyl-[acyl-carrier protein] reductase beta subunit: cbr4.
15) (3R)-3-Hydroxydecanoyl-[acyl-carrier protein] => trans-Dec-2-enoyl-[acp]. (3R)-3-Hydroxydecanoyl-[acyl-carrier protein] <=> trans-Dec-2-enoyl-[acp] + H2O (R04535, EC 2.3.1.85, 4.2.1.-). Catalysed by fatty acid synthase, animal type: fasn; 3-hydroxyacyl-thioester dehydratase, animal type: 118309477.
16) trans-Dec-2-enoyl-[acp] => Decanoyl-[acp]. Decanoyl-[acp] + NADP+ <=> trans-Dec-2-enoyl-[acp] + NADPH + H+ (R04962, EC 2.3.1.85, 1.3.1.-). Catalysed by fatty acid synthase, animal type: fasn; mitochondrial enoyl-[acyl-carrier protein] reductase / trans-2-enoyl-CoA reductase: mecr.
17) Decanoyl-[acp] + Malonyl-[acyl-carrier protein] => 3-Oxododecanoyl-[acp]. Decanoyl-[acp] + Malonyl-[acyl-carrier protein] <=> 3-Oxododecanoyl-[acp] + CO2 + Acyl-carrier protein (R04963, EC 2.3.1.179, 2.3.1.85). Catalysed by fatty acid synthase, animal type: fasn; 3-oxoacyl-[acyl-carrier-protein] synthase II: oxsm.
18) 3-Oxododecanoyl-[acp] => (3R)-3-Hydroxydodecanoyl-[acyl-carrier protein]. (3R)-3-Hydroxydodecanoyl-[acyl-carrier protein] + NADP+ <=> 3-Oxododecanoyl-[acp] + NADPH + H+ (R04964, EC 2.3.1.85, 1.1.1.-). Catalysed by fatty acid synthase, animal type: fasn; carbonyl reductase 4 / 3-oxoacyl-[acyl-carrier protein] reductase beta subunit: cbr4.
19) (3R)-3-Hydroxydodecanoyl-[acyl-carrier protein] => trans-Dodec-2-enoyl-[acp]. (3R)-3-Hydroxydodecanoyl-[acyl-carrier protein] <=> trans-Dodec-2-enoyl-[acp] + H2O (R04965, EC 2.3.1.85, 4.2.1.-). Catalysed by fatty acid synthase, animal type: fasn; 3-hydroxyacyl-thioester dehydratase, animal type: 118309477.
20) trans-Dodec-2-enoyl-[acp] => Dodecanoyl-[acyl-carrier protein]. Dodecanoyl-[acyl-carrier protein] + NADP+ <=> trans-Dodec-2-enoyl-[acp] + NADPH + H+ (R04725, EC 2.3.1.85, 1.3.1.-). Catalysed by fatty acid synthase, animal type: fasn; mitochondrial enoyl-[acyl-carrier protein] reductase / trans-2-enoyl-CoA reductase: mecr.
21) Dodecanoyl-[acyl-carrier protein] + Malonyl-[acyl-carrier protein] => 3-Oxotetradecanoyl-[acp]. Dodecanoyl-[acyl-carrier protein] + Malonyl-[acyl-carrier protein] <=> 3-Oxotetradecanoyl-[acp] + CO2 + Acyl-carrier protein (R04726, EC 2.3.1.179, 2.3.1.85). Catalysed by fatty acid synthase, animal type: fasn; 3-oxoacyl-[acyl-carrier-protein] synthase II: oxsm.
22) 3-Oxotetradecanoyl-[acp] => (3R)-3-Hydroxytetradecanoyl-[acyl-carrier protein]. (3R)-3-Hydroxytetradecanoyl-[acyl-carrier protein] + NADP+ <=> 3-Oxotetradecanoyl-[acp] + NADPH + H+ (R04566, EC 2.3.1.85, 1.1.1.-). Catalysed by fatty acid synthase, animal type: fasn; carbonyl reductase 4 / 3-oxoacyl-[acyl-carrier protein] reductase beta subunit: cbr4.
23) (3R)-3-Hydroxytetradecanoyl-[acyl-carrier protein] => trans-Tetradec-2-enoyl-[acp]. (3R)-3-Hydroxytetradecanoyl-[acyl-carrier protein] <=> trans-Tetradec-2-enoyl-[acp] + H2O (R04568, EC 2.3.1.85, 4.2.1.-). Catalysed by fatty acid synthase, animal type: fasn; 3-hydroxyacyl-thioester dehydratase, animal type: 118309477.
24) trans-Tetradec-2-enoyl-[acp] => Tetradecanoyl-[acp]. Tetradecanoyl-[acp] + NADP+ <=> trans-Tetradec-2-enoyl-[acp] + NADPH + H+ (R04967, EC 2.3.1.85, 1.3.1.-). Catalysed by fatty acid synthase, animal type: fasn; mitochondrial enoyl-[acyl-carrier protein] reductase / trans-2-enoyl-CoA reductase: mecr.
25) Tetradecanoyl-[acp] + Malonyl-[acyl-carrier protein] => 3-Oxohexadecanoyl-[acp]. Tetradecanoyl-[acp] + Malonyl-[acyl-carrier protein] <=> 3-Oxohexadecanoyl-[acp] + CO2 + Acyl-carrier protein (R04968, EC 2.3.1.179, 2.3.1.85). Catalysed by fatty acid synthase, animal type: fasn; 3-oxoacyl-[acyl-carrier-protein] synthase II: oxsm.
26) 3-Oxohexadecanoyl-[acp] => (3R)-3-Hydroxypalmitoyl-[acyl-carrier protein]. (3R)-3-Hydroxypalmitoyl-[acyl-carrier protein] + NADP+ <=> 3-Oxohexadecanoyl-[acp] + NADPH + H+ (R04543, EC 2.3.1.85, 1.1.1.-). Catalysed by fatty acid synthase, animal type: fasn; carbonyl reductase 4 / 3-oxoacyl-[acyl-carrier protein] reductase beta subunit: cbr4.
27) (3R)-3-Hydroxypalmitoyl-[acyl-carrier protein] => trans-Hexadec-2-enoyl-[acp]. (3R)-3-Hydroxypalmitoyl-[acyl-carrier protein] <=> trans-Hexadec-2-enoyl-[acp] + H2O (R04544, EC 2.3.1.85, 4.2.1.-). Catalysed by fatty acid synthase, animal type: fasn; 3-hydroxyacyl-thioester dehydratase, animal type: 118309477.
28) trans-Hexadec-2-enoyl-[acp] => Hexadecanoyl-[acp]. Hexadecanoyl-[acp] + NADP+ <=> trans-Hexadec-2-enoyl-[acp] + NADPH + H+ (R04970, EC 2.3.1.85, 1.3.1.-). Catalysed by fatty acid synthase, animal type: fasn; mitochondrial enoyl-[acyl-carrier protein] reductase / trans-2-enoyl-CoA reductase: mecr.

[beta-Oxidation (module M00087, complete in this genome)]
1) Palmitoyl-CoA => trans-Hexadec-2-enoyl-CoA. Palmitoyl-CoA + FAD <=> trans-Hexadec-2-enoyl-CoA + FADH2 (R01279, EC 1.3.3.6, 1.3.8.7, 1.3.8.8, 1.3.8.9). Catalysed by acyl-CoA oxidase: acox3 (118299610), acox1 (118313186); acyl-CoA dehydrogenase: acadm (118310497); long-chain-acyl-CoA dehydrogenase: acadl (118299151); very long chain acyl-CoA dehydrogenase: acadvl (118317852).
2) trans-Hexadec-2-enoyl-CoA <=> (S)-3-Hydroxyhexadecanoyl-CoA. (S)-3-Hydroxyhexadecanoyl-CoA <=> trans-Hexadec-2-enoyl-CoA + H2O (R04738, EC 4.2.1.17). Catalysed by enoyl-CoA hydratase: echs1 (118283780); enoyl-CoA hydratase / 3-hydroxyacyl-CoA dehydrogenase / 3,2-trans-enoyl-CoA isomerase: ehhadh (118282583); enoyl-CoA hydratase / long-chain 3-hydroxyacyl-CoA dehydrogenase: hadhab (118285946).
3) (S)-3-Hydroxyhexadecanoyl-CoA <=> 3-Oxopalmitoyl-CoA. (S)-3-Hydroxyhexadecanoyl-CoA + NAD+ <=> 3-Oxopalmitoyl-CoA + NADH + H+ (R04737, EC 1.1.1.211, 1.1.1.35). Catalysed by 3-hydroxyacyl-CoA dehydrogenase: hadh (118311850); enoyl-CoA hydratase / 3-hydroxyacyl-CoA dehydrogenase / 3,2-trans-enoyl-CoA isomerase: ehhadh; enoyl-CoA hydratase / long-chain 3-hydroxyacyl-CoA dehydrogenase: hadhab.
4) 3-Oxopalmitoyl-CoA <=> Tetradecanoyl-CoA + Acetyl-CoA. Tetradecanoyl-CoA + Acetyl-CoA <=> CoA + 3-Oxopalmitoyl-CoA (R03991, EC 2.3.1.16). Catalysed by acetyl-CoA acyltransferase 2: acaa2 (118313372); acetyl-CoA acyltransferase: hadhb (118290396); acetyl-CoA acyltransferase 1: acaa1 (118312801).
5) Tetradecanoyl-CoA => trans-Tetradec-2-enoyl-CoA. Tetradecanoyl-CoA + FAD <=> trans-Tetradec-2-enoyl-CoA + FADH2 (R03990, EC 1.3.3.6, 1.3.8.7, 1.3.8.8, 1.3.8.9). Catalysed by acyl-CoA oxidase: acox3, acox1; acyl-CoA dehydrogenase: acadm; long-chain-acyl-CoA dehydrogenase: acadl; very long chain acyl-CoA dehydrogenase: acadvl.
6) trans-Tetradec-2-enoyl-CoA <=> (S)-3-Hydroxytetradecanoyl-CoA. (S)-3-Hydroxytetradecanoyl-CoA <=> trans-Tetradec-2-enoyl-CoA + H2O (R04740, EC 4.2.1.17). Catalysed by enoyl-CoA hydratase: echs1; enoyl-CoA hydratase / 3-hydroxyacyl-CoA dehydrogenase / 3,2-trans-enoyl-CoA isomerase: ehhadh; enoyl-CoA hydratase / long-chain 3-hydroxyacyl-CoA dehydrogenase: hadhab.
7) (S)-3-Hydroxytetradecanoyl-CoA <=> 3-Oxotetradecanoyl-CoA. (S)-3-Hydroxytetradecanoyl-CoA + NAD+ <=> 3-Oxotetradecanoyl-CoA + NADH (R04739, EC 1.1.1.211, 1.1.1.35). Catalysed by 3-hydroxyacyl-CoA dehydrogenase: hadh; enoyl-CoA hydratase / 3-hydroxyacyl-CoA dehydrogenase / 3,2-trans-enoyl-CoA isomerase: ehhadh; enoyl-CoA hydratase / long-chain 3-hydroxyacyl-CoA dehydrogenase: hadhab.
8) 3-Oxotetradecanoyl-CoA <=> Lauroyl-CoA + Acetyl-CoA. Lauroyl-CoA + Acetyl-CoA <=> CoA + 3-Oxotetradecanoyl-CoA (R03858, EC 2.3.1.16). Catalysed by acetyl-CoA acyltransferase 2: acaa2; acetyl-CoA acyltransferase: hadhb; acetyl-CoA acyltransferase 1: acaa1.
9) Lauroyl-CoA => 2-trans-Dodecenoyl-CoA. Lauroyl-CoA + FAD <=> 2-trans-Dodecenoyl-CoA + FADH2 (R03857, EC 1.3.3.6, 1.3.8.7, 1.3.8.8). Catalysed by acyl-CoA oxidase: acox3, acox1; acyl-CoA dehydrogenase: acadm; long-chain-acyl-CoA dehydrogenase: acadl.
10) 2-trans-Dodecenoyl-CoA <=> (S)-3-Hydroxydodecanoyl-CoA. (S)-3-Hydroxydodecanoyl-CoA <=> 2-trans-Dodecenoyl-CoA + H2O (R04170, EC 4.2.1.17). Catalysed by enoyl-CoA hydratase: echs1; enoyl-CoA hydratase / 3-hydroxyacyl-CoA dehydrogenase / 3,2-trans-enoyl-CoA isomerase: ehhadh; enoyl-CoA hydratase / long-chain 3-hydroxyacyl-CoA dehydrogenase: hadhab.
11) (S)-3-Hydroxydodecanoyl-CoA <=> 3-Oxododecanoyl-CoA. (S)-3-Hydroxydodecanoyl-CoA + NAD+ <=> 3-Oxododecanoyl-CoA + NADH + H+ (R04741, EC 1.1.1.211, 1.1.1.35). Catalysed by 3-hydroxyacyl-CoA dehydrogenase: hadh; enoyl-CoA hydratase / 3-hydroxyacyl-CoA dehydrogenase / 3,2-trans-enoyl-CoA isomerase: ehhadh; enoyl-CoA hydratase / long-chain 3-hydroxyacyl-CoA dehydrogenase: hadhab.
12) 3-Oxododecanoyl-CoA <=> Decanoyl-CoA + Acetyl-CoA. Decanoyl-CoA + Acetyl-CoA <=> CoA + 3-Oxododecanoyl-CoA (R04742, EC 2.3.1.16). Catalysed by acetyl-CoA acyltransferase 2: acaa2; acetyl-CoA acyltransferase: hadhb; acetyl-CoA acyltransferase 1: acaa1.
13) Decanoyl-CoA => trans-Dec-2-enoyl-CoA. Decanoyl-CoA + FAD <=> trans-Dec-2-enoyl-CoA + FADH2 (R04754, EC 1.3.3.6, 1.3.8.7, 1.3.8.8). Catalysed by acyl-CoA oxidase: acox3, acox1; acyl-CoA dehydrogenase: acadm; long-chain-acyl-CoA dehydrogenase: acadl.
14) trans-Dec-2-enoyl-CoA <=> (S)-Hydroxydecanoyl-CoA. (S)-Hydroxydecanoyl-CoA <=> trans-Dec-2-enoyl-CoA + H2O (R04744, EC 4.2.1.17). Catalysed by enoyl-CoA hydratase: echs1; enoyl-CoA hydratase / 3-hydroxyacyl-CoA dehydrogenase / 3,2-trans-enoyl-CoA isomerase: ehhadh; enoyl-CoA hydratase / long-chain 3-hydroxyacyl-CoA dehydrogenase: hadhab.
15) (S)-Hydroxydecanoyl-CoA <=> 3-Oxodecanoyl-CoA. (S)-Hydroxydecanoyl-CoA + NAD+ <=> 3-Oxodecanoyl-CoA + NADH + H+ (R04743, EC 1.1.1.211, 1.1.1.35). Catalysed by 3-hydroxyacyl-CoA dehydrogenase: hadh; enoyl-CoA hydratase / 3-hydroxyacyl-CoA dehydrogenase / 3,2-trans-enoyl-CoA isomerase: ehhadh; enoyl-CoA hydratase / long-chain 3-hydroxyacyl-CoA dehydrogenase: hadhab.
16) 3-Oxodecanoyl-CoA <=> Octanoyl-CoA + Acetyl-CoA. Octanoyl-CoA + Acetyl-CoA <=> CoA + 3-Oxodecanoyl-CoA (R03778, EC 2.3.1.16). Catalysed by acetyl-CoA acyltransferase 2: acaa2; acetyl-CoA acyltransferase: hadhb; acetyl-CoA acyltransferase 1: acaa1.
17) Octanoyl-CoA => trans-Oct-2-enoyl-CoA. Octanoyl-CoA + FAD <=> trans-Oct-2-enoyl-CoA + FADH2 (R03777, EC 1.3.3.6, 1.3.8.7, 1.3.8.8). Catalysed by acyl-CoA oxidase: acox3, acox1; acyl-CoA dehydrogenase: acadm; long-chain-acyl-CoA dehydrogenase: acadl.
18) trans-Oct-2-enoyl-CoA <=> (S)-3-Hydroxyoctanoyl-CoA. (S)-3-Hydroxyoctanoyl-CoA <=> trans-Oct-2-enoyl-CoA + H2O (R04746, EC 4.2.1.17). Catalysed by enoyl-CoA hydratase: echs1; enoyl-CoA hydratase / 3-hydroxyacyl-CoA dehydrogenase / 3,2-trans-enoyl-CoA isomerase: ehhadh; enoyl-CoA hydratase / long-chain 3-hydroxyacyl-CoA dehydrogenase: hadhab.
19) (S)-3-Hydroxyoctanoyl-CoA <=> 3-Oxooctanoyl-CoA. (S)-3-Hydroxyoctanoyl-CoA + NAD+ <=> 3-Oxooctanoyl-CoA + NADH + H+ (R04745, EC 1.1.1.211, 1.1.1.35). Catalysed by 3-hydroxyacyl-CoA dehydrogenase: hadh; enoyl-CoA hydratase / 3-hydroxyacyl-CoA dehydrogenase / 3,2-trans-enoyl-CoA isomerase: ehhadh; enoyl-CoA hydratase / long-chain 3-hydroxyacyl-CoA dehydrogenase: hadhab.
20) 3-Oxooctanoyl-CoA <=> Hexanoyl-CoA + Acetyl-CoA. Hexanoyl-CoA + Acetyl-CoA <=> CoA + 3-Oxooctanoyl-CoA (R04747, EC 2.3.1.16). Catalysed by acetyl-CoA acyltransferase 2: acaa2; acetyl-CoA acyltransferase: hadhb; acetyl-CoA acyltransferase 1: acaa1.
21) Hexanoyl-CoA => trans-Hex-2-enoyl-CoA. Hexanoyl-CoA + FAD <=> trans-Hex-2-enoyl-CoA + FADH2 (R04751, EC 1.3.3.6, 1.3.8.1, 1.3.8.5, 1.3.8.7, 1.3.8.8). Catalysed by acyl-CoA oxidase: acox3, acox1; butyryl-CoA dehydrogenase: acads (118301628); acyl-CoA dehydrogenase: acadm; long-chain-acyl-CoA dehydrogenase: acadl; short-chain 2-methylacyl-CoA dehydrogenase: acadsb (118287516).
22) trans-Hex-2-enoyl-CoA <=> (S)-Hydroxyhexanoyl-CoA. (S)-Hydroxyhexanoyl-CoA <=> trans-Hex-2-enoyl-CoA + H2O (R04749, EC 4.2.1.17). Catalysed by enoyl-CoA hydratase: echs1; enoyl-CoA hydratase / 3-hydroxyacyl-CoA dehydrogenase / 3,2-trans-enoyl-CoA isomerase: ehhadh; enoyl-CoA hydratase / long-chain 3-hydroxyacyl-CoA dehydrogenase: hadhab.
23) (S)-Hydroxyhexanoyl-CoA <=> 3-Oxohexanoyl-CoA. (S)-Hydroxyhexanoyl-CoA + NAD+ <=> 3-Oxohexanoyl-CoA + NADH + H+ (R04748, EC 1.1.1.211, 1.1.1.35). Catalysed by 3-hydroxyacyl-CoA dehydrogenase: hadh; enoyl-CoA hydratase / 3-hydroxyacyl-CoA dehydrogenase / 3,2-trans-enoyl-CoA isomerase: ehhadh; enoyl-CoA hydratase / long-chain 3-hydroxyacyl-CoA dehydrogenase: hadhab.
